# Streptomycin biosynthesis - Corynebacterium ulcerans 0102
KEGG pathway cue00521
Organism: Corynebacterium ulcerans 0102 (Prokaryotes > Bacteria > Actinomycetota > Corynebacterium)
Projected from a reference pathway through KEGG orthologs, so not all of it need apply to this organism.
Class: Metabolism > Biosynthesis of other secondary metabolites

Streptomycin is an aminocyclitol-aminoglycoside antibiotic produced by Streptomyces griseus. Streptomycin consists of aminocyclitol (streptidine), 6-deoxyhexose (streptose), and N-methyl-L-glucosamine moieties, which are formed by independent biosynthetic pathways. All of the moieties are derived from D-glucose. The streptidine moiety is synthesized via myo-inositol, which is then oxidized at C-1 and transaminated to give scyllo-inosamine. After phosphorylation, the compound is transamidinated by arginine. The same procedure is repeated at the C-3 position. The streptose moiety is made from D-glucose via a dTDP-glucose pathway. The exact biosynthetic route for the N-methyl-L-glucosamine moiety is unknown, though the biosynthetic gene cluster have been proposed.

## dTDP-L-Rha biosynthesis, Glc-1P => dTDP-L-Rha (module M00793, complete in this genome)
1. D-Glucose 1-phosphate => dTDP-glucose. dTTP + D-Glucose 1-phosphate <=> Diphosphate + dTDP-glucose (R02328, EC 2.7.7.24). Catalysed by glucose-1-phosphate thymidylyltransferase: CULC0102_0326.
2. dTDP-glucose => dTDP-4-oxo-6-deoxy-D-glucose. dTDP-glucose <=> dTDP-4-oxo-6-deoxy-D-glucose + H2O (R06513, EC 4.2.1.46). Catalysed by dTDP-glucose 4,6-dehydratase: rmlB (CULC0102_0328).
3. dTDP-4-oxo-6-deoxy-D-glucose <=> dTDP-4-dehydro-beta-L-rhamnose (R06514, EC 5.1.3.13). Catalysed by dTDP-4-dehydrorhamnose 3,5-epimerase/reductase: rmlC (CULC0102_0327).
4. dTDP-4-dehydro-beta-L-rhamnose => dTDP-L-rhamnose. dTDP-L-rhamnose + NADP+ <=> dTDP-4-dehydro-beta-L-rhamnose + NADPH + H+ (R02777, EC 1.1.1.133). Catalysed by dTDP-4-dehydrorhamnose 3,5-epimerase/reductase: rmlC.

## Further reactions
- D-Glucose 1-phosphate <=> D-Glucose 6-phosphate (R08639, EC 5.4.2.2). Catalysed by phosphoglucomutase: pgm (CULC0102_1907).
- D-Glucose 6-phosphate <=> 1D-myo-Inositol 3-phosphate (R07324, EC 5.5.1.4). Catalysed by myo-inositol-1-phosphate synthase: ino (CULC0102_0091).
- 1D-myo-Inositol 3-phosphate => myo-Inositol. 1D-myo-Inositol 3-phosphate + H2O <=> myo-Inositol + Orthophosphate (R01187, EC 3.1.3.25). Catalysed by myo-inositol-1(or 4)-monophosphatase: CULC0102_1432, impA (CULC0102_1590).
- D-Glucose => D-Glucose 6-phosphate. ATP + D-Glucose <=> ADP + D-Glucose 6-phosphate (R00299, EC 2.7.1.2). Catalysed by glucokinase: glk (CULC0102_1653), nagK (CULC0102_2297).

## Modules complete in this genome
- dTDP-L-Rha biosynthesis, Glc-1P => dTDP-L-Rha (M00793)
